1777880.0 (lanl/friendlyNets): Pantothenate and CoA biosynthesis
Organism: Streptococcus sp. DD12
10 reactions and 7 genes.
The model file names no subsystems; reactions are grouped by the subsystem or pathway that their identifiers have in BiGG, VMH, KEGG or MetaCyc, so a group may be only a fragment of its pathway.

- apo-ACP + CoA <=> Adenosine 3-5-bisphosphate + ACP in the cytosol. CoA:apo-[acyl-carrier-protein] pantetheinephosphotransferase (EC 2.7.8.-, 2.7.8.7), encoded by WP_066915588.1.
- PAN + ATP => ADP + H+ + 4-phosphopantothenate in the cytosol. ATP:pantothenate 4'-phosphotransferase (EC 2.7.1.33), encoded by WP_066914201.1.
- CTP + 4-phosphopantothenate + L-Cysteine => (R)-4'-Phosphopantothenoyl-L-cysteine + PPi + CMP + 2 H+ in the cytosol. (R)-4'-Phosphopantothenate:L-cysteine ligase (EC 6.3.2.5), encoded by WP_066914460.1.
- H+ + (R)-4'-Phosphopantothenoyl-L-cysteine => CO2 + Phosphopantetheine in the cytosol. N-[(R)-4'-Phosphopantothenoyl]-L-cysteine carboxy-lyase (EC 4.1.1.36), encoded by WP_066914460.1.
- Phosphopantetheine + ATP => PPi + Dephospho-CoA in the cytosol. ATP:pantetheine-4'-phosphate adenylyltransferase (EC 2.7.7.3), encoded by WP_066914291.1.
- Dephospho-CoA + ATP => ADP + CoA + H+ in the cytosol. ATP:dephospho-CoA 3'-phosphotransferase (EC 2.7.1.24), encoded by WP_197456664.1.
- ATP + L-Cysteine + 4-phosphopantothenate => PPi + AMP + 2 H+ + (R)-4'-Phosphopantothenoyl-L-cysteine in the cytosol. (R)-4'-Phosphopantothenate:L-cysteine ligase (EC 6.3.2.5, 6.3.2.51), encoded by WP_066914460.1.
- Pantetheine + ATP => ADP + H+ + Phosphopantetheine in the cytosol. ATP:pantothenate 4'-phosphotransferase (EC 2.7.1.33, 2.7.1.34), encoded by WP_066914201.1.
- ALCTT + NADPH + H+ <=> NADP + 2,3-Dihydroxy-isovalerate in the cytosol. 2,3-Dihydroxy-3-methylbutanoate:NADP+ oxidoreductase (isomerizing) (EC 1.1.1.86), encoded by WP_066916633.1.
- 2,3-Dihydroxy-isovalerate => 3-Methyl-2-oxobutanoate + H2O in the cytosol. 2,3-Dihydroxy-3-methylbutanoate hydro-lyase (EC 4.2.1.9), encoded by WP_066915266.1.